One subsystem of AGORA2 Enterococcus faecalis SF26630, a genome-scale metabolic model of Enterococcus faecalis SF26630, version 2.01: 11 reactions and 15 genes.

1. N-Acetylglucosamine Kinase, EC 2.7.1.59
   N-acetyl-D-glucosamine + ATP -> N-acetyl-D-glucosamine 6-phosphate(2-) + ADP + H+  (cytosol)

2. N-Acetylglucosamine-6-Phosphate Deacetylase, EC 3.5.1.25
   N-acetyl-D-glucosamine 6-phosphate(2-) + H2O -> Acetate + D-Glucosamine 6-phosphate  (cytosol)
   Genes: UCE_RS10715 or UCE_RS18770

3. Glucosamine-6-Phosphate Deaminase, EC 3.5.99.6
   D-Glucosamine 6-phosphate + H2O -> D-Fructose 6-phosphate + Ammonium  (cytosol)
   Genes: UCE_RS06955 or UCE_RS06880

4. Glutamine-Fructose-6-Phosphate Transaminase, EC 2.6.1.16
   D-Fructose 6-phosphate + L-glutamine -> D-Glucosamine 6-phosphate + L-glutamate  (cytosol)
   Genes: 1158620.3.2025.peg

5. UDP-N-Acetylglucosamine Diphosphorylase, EC 2.7.7.23
   N-Acetyl-D-glucosamine 1-phosphate + H+ + UTP -> Diphosphate + UDP-N-acetyl-alpha-D-glucosamine(2-)  (cytosol)
   Genes: 1158620.3.100_5_4.peg

6. UDP-N-acetylglucosamine 2-epimerase, EC 5.1.3.14
   UDP-N-acetyl-alpha-D-glucosamine(2-) <-> UDP-N-acetyl-D-mannosamine  (cytosol)
   Genes: UCE_RS18145

7. beta-1,4-N-acetylmannosaminyltransferase, EC 2.4.1.187
   UDP-N-acetyl-D-mannosamine + Undecaprenyl diphospho N-acetyl-glucosamine <-> N-Acetyl-beta-D-mannosaminyl-1,4-N-acetyl-D- glucosaminyldiphosphoundecaprenol + H+ + UDP  (cytosol)
   Genes: UCE_RS10025

8. UDP-N-acetyl-D-glucosamine 2-epimerase (Hydrolysis), EC 3.2.1.183, 5.1.3.14, 5.1.3.7
   H2O + UDP-N-acetyl-alpha-D-glucosamine(2-) <-> N-acetyl-D-mannosamine + H+ + UDP  (cytosol)
   Genes: UCE_RS18145

9. UDP-N-Acetylglucosamine 4-Epimerase, EC 5.1.3.7
   UDP-N-acetyl-alpha-D-glucosamine(2-) <-> UDP-N-acetyl-D-galactosamine(2-)  (cytosol)
   Genes: UCE_RS09520 or UCE_RS17485 or UCE_RS07400 or UCE_RS14450

10. UDP-N-acetylglucosamine 1-carboxyvinyltransferase (EC 2.5.1.7)
   Phosphoenolpyruvate + UDP-N-acetyl-alpha-D-glucosamine(2-) <-> phosphate + UDP-N-acetyl-3-O-(1-carboxyvinyl)-D-glucosamine  (cytosol)
   Genes: UCE_RS10000 or UCE_RS16350

11. UDPgalactopyranose mutase, EC 5.4.99.9
   UDP-D-galactose(2-) -> UDP-D-galacto-1,4-furanose  (cytosol)
   Genes: UCE_RS15960

Genes: UCE_RS10715, UCE_RS18770, UCE_RS06955, UCE_RS06880, 1158620.3.2025.peg, UCE_RS10025, UCE_RS18145, UCE_RS09520, UCE_RS17485, UCE_RS07400, UCE_RS14450, UCE_RS10000, UCE_RS16350, 1158620.3.100_5_4.peg, UCE_RS15960

Subsystem: Aminosugar metabolism